Arginine and proline metabolism in Bifidobacterium breve JCM 7019
Subsystem of AGORA2 Bifidobacterium breve JCM 7019, a genome-scale metabolic model of Bifidobacterium breve JCM 7019, version 2.01. It holds 12 reactions and 14 genes.

reaction | equation | compartment | EC | gene rule | PMID
5-deoxyadenosine nuclosidase | 5-Deoxyadenosine + Water -> 5-deoxyribose + Adenine | cytosol | - | - | -
acetylornithine transaminase | N(2)-acetyl-L-ornithine + 2-Oxoglutarate <-> 2-acetamido-5-oxopentanoate + L-glutamate | cytosol | 2.6.1.11 | B7019_RS03320 | -
glutamate 5-kinase | ATP + L-glutamate -> ADP + L-Glutamate 5-phosphate | cytosol | 2.7.2.11 | B7019_RS09175 | -
Glutamate-5-semialdehyde dehydrogenase, reversible | L-Glutamate 5-phosphate + proton + Nicotinamide adenine dinucleotide phosphate - reduced <-> L-Glutamate 5-semialdehyde + Nicotinamide adenine dinucleotide phosphate + hydrogenphosphate | cytosol | 1.2.1.41 | B7019_RS03450 | -
ornithine transacetylase | N(2)-acetyl-L-ornithine + L-glutamate <-> N-acetyl-L-glutamate(2-) + Ornithine | cytosol | 2.3.1.35 | B7019_RS03310 | -
acetylglutamate kinase | N-acetyl-L-glutamate(2-) + ATP -> N-acetyl-L-gamma-glutamyl phosphate(3-) + ADP | cytosol | 2.7.2.8 | B7019_RS03315 | -
Adenosylmethionine Decarboxylase | S-Adenosyl-L-methionine + proton -> S-Adenosylmethioninamine + Carbon dioxide | cytosol | 4.1.1.50 | - | -
L-Erythro-4-Hydroxyglutamate:2-Oxoglutarate Aminotransferase | 2-Oxoglutarate + erythro-4-hydroxy-L-glutamate(1-) -> 4-hydroxy-2-oxoglutarate(2-) + L-glutamate | cytosol | 2.6.1.1 | B7019_RS05325 or B7019_RS09165 or B7019_RS07870 or B7019_RS07270 or B7019_RS05385 or B7019_RS02795 or B7019_RS02565 | -
methylthioadenosine nucleosidase | 5-Methylthioadenosine + Water -> 5-Methylthio-D-ribose + Adenine | cytosol | 3.2.2.16 | B7019_RS08970 and B7019_RS08970 | -
L-ProlineNADP+ 5-oxidoreductase | Nicotinamide adenine dinucleotide phosphate + L-proline <-> 1-Pyrroline-5-carboxylate + 2 proton + Nicotinamide adenine dinucleotide phosphate - reduced | cytosol | 1.5.1.2 | B7019_RS04045 | -
L-ProlineNAD+ 5-Oxidoreductase | Nicotinamide adenine dinucleotide + L-proline -> 1-Pyrroline-5-carboxylate + 2 proton + Nicotinamide adenine dinucleotide - reduced | cytosol | 1.5.1.2, 1.5.99.8 | B7019_RS04045 | -
urease | Water + 2 proton + Urea -> Carbon dioxide + 2 Ammonium | cytosol | 3.5.1.5 | - | -

Genes: B7019_RS03315, B7019_RS03320, B7019_RS05325, B7019_RS09165, B7019_RS07870, B7019_RS07270, B7019_RS05385, B7019_RS02795, B7019_RS02565, B7019_RS03450, B7019_RS09175, B7019_RS08970, B7019_RS03310, B7019_RS04045